KBase model GCF_000203835.1: Pantothenate and CoA biosynthesis
Organism: Streptomyces coelicolor A3(2)
11 reactions and 12 genes.
The model file names no subsystems; reactions are grouped by the subsystem or pathway that their identifiers have in BiGG, VMH, KEGG or MetaCyc, so a group may be only a fragment of its pathway.

- CoA + apo-ACP <=> Adenosine 3-5-bisphosphate + ACP in the cytosol. CoA:apo-[acyl-carrier-protein] pantetheinephosphotransferase (EC 2.7.8.-, 2.7.8.7), encoded by SCO4744. KEGG R01625.
- ATP + PAN <=> ADP + H+ + 4-phosphopantothenate in the cytosol. ATP:pantothenate 4'-phosphotransferase (EC 2.7.1.33), encoded by SCO3380 or SCO4738. KEGG R03018.
- CTP + L-Cysteine + 4-phosphopantothenate => PPi + CMP + 2 H+ + (R)-4'-Phosphopantothenoyl-L-cysteine in the cytosol. (R)-4'-Phosphopantothenate:L-cysteine ligase (EC 6.3.2.5), encoded by SCO1477. KEGG R04231.
- H+ + (R)-4'-Phosphopantothenoyl-L-cysteine => CO2 + Phosphopantetheine in the cytosol. N-[(R)-4'-Phosphopantothenoyl]-L-cysteine carboxy-lyase (EC 4.1.1.36), encoded by SCO1477. KEGG R03269.
- ATP + Phosphopantetheine <=> PPi + Dephospho-CoA in the cytosol. ATP:pantetheine-4'-phosphate adenylyltransferase (EC 2.7.7.3), encoded by SCO5568. KEGG R03035.
- ATP + Dephospho-CoA => ADP + CoA + H+ in the cytosol. ATP:dephospho-CoA 3'-phosphotransferase (EC 2.7.1.24), encoded by SCO1996. KEGG R00130.
- ATP + L-Cysteine + 4-phosphopantothenate => PPi + AMP + 2 H+ + (R)-4'-Phosphopantothenoyl-L-cysteine in the cytosol. (R)-4'-Phosphopantothenate:L-cysteine ligase (EC 6.3.2.5, 6.3.2.51), encoded by SCO1477. KEGG R04230.
- NADP + Pantoate <=> NADPH + H+ + 2-Dehydropantoate in the cytosol. (R)-Pantoate:NADP+ 2-oxidoreductase (EC 1.1.1.169), encoded by (SCO5514 and SCO7154) or (SCO6562 and SCO0462). KEGG R02472.
- H2O + 3-Methyl-2-oxobutanoate + 5-10-Methylenetetrahydrofolate <=> Tetrahydrofolate + 2-Dehydropantoate in the cytosol. 5,10-Methylenetetrahydrofolate:3-methyl-2-oxobutanoate hydroxymethyltransferase (EC 2.1.2.11), encoded by SCO2256. KEGG R01226.
- NADPH + H+ + ALCTT <=> NADP + 2,3-Dihydroxy-isovalerate in the cytosol. 2,3-Dihydroxy-3-methylbutanoate:NADP+ oxidoreductase (isomerizing) (EC 1.1.1.86), encoded by SCO5514 and SCO7154. KEGG R03051.
- 2,3-Dihydroxy-isovalerate => H2O + 3-Methyl-2-oxobutanoate in the cytosol. 2,3-Dihydroxy-3-methylbutanoate hydro-lyase (EC 4.2.1.9), encoded by SCO3345. KEGG R01209.